One subsystem of SRR9274897.asm1 (Gibbons-Lab/2021_microbiome_course_data), a genome-scale metabolic model of an organism or community that the file does not name: 12 reactions and 6 genes.
The model file names no subsystems; reactions are grouped by the subsystem or pathway that their identifiers have in BiGG, VMH, KEGG or MetaCyc, so a group may be only a fragment of its pathway.

reaction | equation | compartment | EC | gene rule | PMID
DGTP:pyruvate 2-O-phosphotransferase, cytosol | DGDP + H+ + Phosphoenolpyruvate => DGTP + Pyruvate | cytosol | 2.7.1.40 | k141_163_25 | -
Allantoin transport in via proton symport | Allantoin [extracellular space] + H+ [extracellular space] => Allantoin [cytosol] + H+ [cytosol] | several | - | - | -
ANTDR | ATP + Reduced FMN => DATP + FMN C17H19N4O9P + H2O | cytosol | - | k141_76_18 | -
AP3S | ADP + ATP + 4 H+ => P1,P3-Bis(5-adenosyl) triphosphate + Diphosphate | cytosol | - | k141_139_112 | -
TPHAP | H2O + P1,P3-Bis(5-adenosyl) triphosphate => ADP + AMP + 5 H+ | cytosol | - | - | -
ATAH_1 | Allantoate + H2O <=> (-)-Ureidoglycolate + Urea | cytosol | - | - | -
Deoxyguanosine kinase | ATP + Deoxyguanosine => ADP + DGMP + H+ | cytosol | 2.7.1.113, 2.7.1.145, 2.7.1.74 | k141_139_11 | -
GDPDPKE | ATP + GTP + 6 H+ => AMP + PppGpp | cytosol | - | k141_131_13 | -
PPGPPDPE | H2O + PppGpp => GTP + 7 H+ + Diphosphate | cytosol | - | k141_131_13 | -
Nucleoside diphosphate kinase  ATPIDP | ATP + IDP <=> ADP + ITP | cytosol | 2.7.4.6 | k141_59_55 | -
RNTR2_2 | Reduced FMN + GTP => DGTP + FMN C17H19N4O9P + H2O | cytosol | - | k141_76_18 | -
DATP:pyruvate O2-phosphotransferase Purine metabolism EC:2.7.1.40 | DADP + H+ + Phosphoenolpyruvate => DATP + Pyruvate | cytosol | 2.7.1.40 | k141_163_25 | -

Subsystem: Purine metabolism